Fructose and mannose metabolism in an organism or community that the file does not name
Subsystem of gapfilled_cpd15540_c0 (C-CoMP-STC/GEM-mit1002), a genome-scale metabolic model of an organism or community that the file does not name. It holds 14 reactions and 5 genes.
The model file names no subsystems; reactions are grouped by the subsystem or pathway that their identifiers have in BiGG, VMH, KEGG or MetaCyc, so a group may be only a fragment of its pathway.

1. L-Rhamnose ketol-isomerase (rxn01761_c0), EC 5.3.1.14
   L-Rhamnose <=> L-Rhamnulose  (cytosol)
   Genes: 3190

2. L-Rhamnose ketol-isomerase (rxn15337_c0), EC 5.3.1.14
   beta-L-Rhamnose <=> L-Rhamnulose  (cytosol)
   Genes: 3190

3. L-Rhamnose ketol-isomerase (rxn15338_c0), EC 5.3.1.14
   alpha-L-Rhamnose <=> L-Rhamnulose  (cytosol)
   Genes: 3190

4. L-Rhamnulose-1-phosphate lactaldehyde-lyase (rxn01621_c0), EC 4.1.2.19
   L-Rhamnulose 1-phosphate <=> Glycerone-phosphate + L-Lactaldehyde  (cytosol)
   Genes: 3191 and 3191

5. D-Mannose 6-phosphate 1,6-phosphomutase (rxn01329_c0), EC 5.4.2.8
   D-mannose-6-phosphate <=> D-Mannose1-phosphate  (cytosol)
   Genes: 1861

6. GTP:alpha-D-mannose-1-phosphate guanylyltransferase (rxn00641_c0), EC 2.7.7.13
   GTP + D-Mannose1-phosphate => PPi + GDP-mannose  (cytosol)
   Genes: 1542 or 3464

7. GDP:D-mannose-1-phosphate guanylyltransferase (rxn00640_c0), EC 2.7.7.22
   GDP + D-Mannose1-phosphate => Phosphate + GDP-mannose  (cytosol)
   Genes: 1542 or 3464

8. ATP:L-fuculose 1-phosphotransferase (rxn02319_c0), EC 2.7.1.51
   ATP + L-Fuculose <=> ADP + H+ + L-Fuculose1-phosphate  (cytosol)

9. ATP:D-fructose 6-phosphotransferase (rxn15081_c0), EC 2.7.1.1, 2.7.1.4
   ATP + D-Fructose <=> ADP + H+ + 6-O-phosphonato-beta-D-fructofuranose  (cytosol)

10. D-mannose-6-phosphate aldose-ketose-isomerase (rxn15270_c0), EC 5.3.1.8
   D-mannose-6-phosphate <=> 6-O-phosphonato-beta-D-fructofuranose  (cytosol)

11. D-Mannitol-1-phosphate phosphohydrolase (rxn01560_c0), EC 3.1.3.22
   H2O + 1-O-phosphonato-D-mannitol <=> Phosphate + D-Mannitol  (cytosol)

12. L-Rhamnofuranose:NAD+ 1-oxidoreductase (rxn02770_c0), EC 1.1.1.173
   NAD + L-Rhamnofuranose <=> NADH + H+ + L-Rhamno-1,4-lactone  (cytosol)

13. L-rhamno-1,4-lactone lactonohydrolase (rxn02675_c0), EC 3.1.1.65
   H2O + L-Rhamno-1,4-lactone <=> H+ + L-Rhamnonate  (cytosol)

14. L-Rhamnonate hydro-lyase (rxn02676_c0), EC 4.2.1.90
   L-Rhamnonate => H2O + 2-Dehydro-3-deoxy-L-rhamnonate  (cytosol)

Genes: 1542, 3464, 3190, 3191, 1861